Urea cycle in Bacillus cereus HuA2 3
Subsystem of AGORA2 Bacillus cereus HuA2 3, a genome-scale metabolic model of Bacillus cereus HuA2 3, version 2.01. It holds 10 reactions and 19 genes.

- Acetyl-CoA + L-glutamate => N-acetyl-L-glutamate(2-) + Coenzyme A + proton in the cytosol. N-acetylglutamate synthase (EC 2.3.1.1), encoded by 1053202.3.5055_19_1.peg or 1053202.3.5055_19_1.peg.
- N(2)-acetyl-L-ornithine + Water <=> Acetate + Ornithine in the cytosol. Acetylornithine deacetylase, reversible (EC 3.5.1.14, 3.5.1.16), encoded by 1053202.3.3263_14.peg or 1053202.3.5053_8.peg or 1053202.3.847_14.peg.
- L-arginine + Glycine <=> guanidinoacetic acid + Ornithine in the cytosol. Glycine Amidinotransferase, Cytosolic (EC 2.1.4.1), encoded by IG5_RS05885 or IG5_RS20660 or WP_016090750.1.
- Carbamoyl phosphate + Ornithine <=> L-citrulline + proton + hydrogenphosphate in the cytosol. ornithine carbamoyltransferase (EC 2.1.3.3), encoded by 1053202.3.5052_21.peg or 1053202.3.899_21.peg.
- proton + Ornithine => Carbon dioxide + Putrescine in the cytosol. Ornithine Decarboxylase (EC 4.1.1.17), encoded by IG5_RS11410 or WP_000280670.1.
- S-Adenosylmethioninamine + Putrescine => 5-Methylthioadenosine + proton + Spermidine in the cytosol. Spermidine Synthase (EC 2.5.1.16), encoded by IG5_RS02150 or IG5_RS01365.
- 2-acetamido-5-oxopentanoate + Nicotinamide adenine dinucleotide phosphate + hydrogenphosphate <=> N-acetyl-L-gamma-glutamyl phosphate(3-) + proton + Nicotinamide adenine dinucleotide phosphate - reduced in the cytosol. N-acetyl-g-glutamyl-phosphate reductase (EC 1.2.1.38), encoded by 1053202.3.5054_5.peg.
- L-arginine + Water => Ornithine + Urea in the cytosol. Arginase (EC 3.5.3.1), encoded by IG5_RS03615 or WP_000711577.1 or WP_001036986.1 or IG5_RS07090.
- L-Glutamate 5-semialdehyde => 1-Pyrroline-5-carboxylate + Water + proton in the cytosol. L-Glutamate 5-Semialdehyde Dehydratase (Spontaneous), no gene assigned.
- L-glutamine + Pyruvate => 2-oxoglutaramate + L-alanine in the cytosol. L-Glutamine:Pyruvate Aminotransferase (EC 2.6.1.15), encoded by WP_000920471.1.

Genes: 1053202.3.5055_19_1.peg, 1053202.3.3263_14.peg, 1053202.3.5053_8.peg, 1053202.3.847_14.peg, 1053202.3.5054_5.peg, IG5_RS03615, WP_000711577.1, WP_001036986.1, IG5_RS07090, IG5_RS05885, IG5_RS20660, WP_016090750.1, 1053202.3.5052_21.peg, 1053202.3.899_21.peg, IG5_RS11410, WP_000280670.1, IG5_RS02150, IG5_RS01365, WP_000920471.1